One subsystem of Rhodopirellula_europaea_6C_1 (AuReMe/HoloInteract), a genome-scale metabolic model of Rhodopirellula europaea 6C: 4 reactions and 2 genes.
The model file names no subsystems; reactions are grouped by the subsystem or pathway that their identifiers have in BiGG, VMH, KEGG or MetaCyc, so a group may be only a fragment of its pathway.

1. formaldehyde thf binding
   formaldehyde + a tetrahydrofolate → a 5,10-methylenetetrahydrofolate + H2O  (cytosol)

2. 5,10-methylenetetrahydrofolate:NADP+ oxidoreductase
   a 5,10-methylenetetrahydrofolate + NADP+ ⇌ a 5,10-methenyltetrahydrofolate + NADPH  (cytosol)
   Genes: BSI__Clin_U_DA1__k141_95184_216

3. 5,10-Methenyltetrahydrofolate 5-hydrolase(decyclizing)
   a 5,10-methenyltetrahydrofolate + H2O ⇌ an N10-formyltetrahydrofolate + H+  (cytosol)
   Genes: BSI__Clin_U_DA1__k141_95184_216

4. 10-Formyltetrahydrofolate amidohydrolase
   an N10-formyltetrahydrofolate + H2O → a tetrahydrofolate + formate + H+  (cytosol)
   Genes: BSI__Clin_U_DA1__k141_56524_15

Genes: BSI__Clin_U_DA1__k141_95184_216, BSI__Clin_U_DA1__k141_56524_15

Subsystem: formaldehyde oxidation VII (THF pathway)